AGORA2 Cutibacterium acnes HL083PA1: Vitamin B12 metabolism
Organism: Cutibacterium acnes HL083PA1
28 reactions and 29 genes.

1. Cobinamide adenyltransferase, EC 2.5.1.17
   ATP + Cobinamide + H+ <=> Adenosyl cobinamide + triphosphate(5-)  (cytosol)
   Genes: HMPREF9585_RS06065
   MetaNetX MNXR81868

2. Adenosyl cobinamide kinase, EC 2.7.1.156
   Adenosyl cobinamide + ATP => Adenosyl cobinamide phosphate + ADP + H+  (cytosol)
   Genes: WP_002519768.1 or HMPREF9585_RS10290 or HMPREF9585_RS10300
   MetaNetX MNXR81559

3. Adenosyl cobinamide phosphate guanyltransferase, EC 2.7.1.156
   Adenosyl cobinamide phosphate + GTP + H+ => Adenosine-GDP-cobinamide + Diphosphate  (cytosol)
   Genes: 765087.3.1117_35.peg
   MetaNetX MNXR356

4. Adenosylcobalamin 5-phosphate synthase, EC 3.1.3.73
   Adenosine-GDP-cobinamide + N1-(alpha-D-ribosyl)-5,6-dimethylbenzimidazole => Adenosylcobalamin + GMP + H+  (cytosol)
   Genes: 765087.3.1118_37.peg
   MetaNetX MNXR81563

5. Adenosyl cobinamide kinase (GTP), EC 2.7.1.156
   Adenosyl cobinamide + GTP => Adenosyl cobinamide phosphate + GDP + H+  (cytosol)
   Genes: WP_002519768.1 or HMPREF9585_RS10290 or HMPREF9585_RS10300
   MetaNetX MNXR85460

6. precorrin-3B C17-methyltransferase, EC 2.1.1.131
   S-Adenosyl-L-methionine + cobalt-precorrin 3 => S-Adenosyl-L-homocysteine + cobalt-precorrin 4  (cytosol)
   Genes: 765087.3.1098_9.peg
   MetaNetX MNXR68567

7. S adenosyl L methionine precorrin 1 C methyltransferase
   S-Adenosyl-L-methionine + Precorrin 1 <=> S-Adenosyl-L-homocysteine + dihydrosirohydrochlorin  (cytosol)
   Genes: HMPREF9585_RS06570 or HMPREF9585_RS06130 or HMPREF9585_RS06055
   MetaNetX MNXR6043

8. S adenosyl L methionine uroporphyrinogen III C methyltransferase
   S-Adenosyl-L-methionine + Uroporphyrinogen III <=> S-Adenosyl-L-homocysteine + H+ + Precorrin 1  (cytosol)
   Genes: HMPREF9585_RS06055 or HMPREF9585_RS06570 or HMPREF9585_RS06130
   MetaNetX MNXR5475

9. precorrin-2 C20-methyltransferase, EC 2.1.1.130
   S-Adenosyl-L-methionine + dihydrosirohydrochlorin => S-Adenosyl-L-homocysteine + H+ + Precorrin 3 A  (cytosol)
   Genes: 765087.3.1096.peg
   MetaNetX MNXR4115

10. sirohydrochlorin dehydrogenase (NAD), EC 1.3.1.76, 2.1.1.107
   dihydrosirohydrochlorin + NAD+ => H+ + NADH + sirohydrochlorin  (cytosol)
   Genes: 765087.3.1002_2.peg or 765087.3.1099_1_2.peg or 765087.3.1099_1_2.peg or 765087.3.1115_2.peg
   MetaNetX MNXR69898

11. sirohydrochlorin ferrochelatase, EC 2.1.1.107, 1.3.1.76, 4.99.1.4
   Fe2+ + sirohydrochlorin => 3 H+ + Siroheme  (cytosol)
   MetaNetX MNXR69900

12. precorrin-6A reductase, EC 1.3.1.54
   cobalt-precorrin 6 + H+ + NADPH => cobalt-dihydro-precorrin 6 + NADP+  (cytosol)
   Genes: 765087.3.1116_15.peg
   MetaNetX MNXR82030

13. precorrin-6Y C5,15-methyltransferase (decarboxylating), EC 2.1.1.132
   2 S-Adenosyl-L-methionine + cobalt-dihydro-precorrin 6 => 2 S-Adenosyl-L-homocysteine + CO2 + cobalt-precorrin 8 + H+  (cytosol)
   Genes: 765087.3.1112_21.peg
   MetaNetX MNXR71639

14. precorrin-8X methylmutase, EC 5.4.1.2
   cobalt-precorrin 8 <=> Cobyrinate  (cytosol)
   Genes: 765087.3.1106_24.peg
   MetaNetX MNXR82041

15. Cob(II)yrinate a,c-diamide synthase (glutamine-hydrolysing), EC 6.3.1.-
   2 ATP + Cobyrinate + 2 L-glutamine + H2O => 2 ADP + Cob(II)yrinate a,c diamide + 2 L-glutamate + H+ + Diphosphate  (cytosol)
   Genes: 765087.3.1114_27.peg
   MetaNetX MNXR82083

16. cob(II)yrinic acid a,c-diamide reductase, EC 1.16.8.1
   2 Cob(II)yrinate a,c diamide + NADH => 2 Cob(I)yrinate a,c diamide + H+ + NAD+  (cytosol)
   Genes: HMPREF9585_RS02110
   MetaNetX MNXR71302

17. cob(I)yrinic acid a,c-diamide adenosyltransferase, EC 2.5.1.17
   ATP + Cob(I)yrinate a,c diamide + H+ => Adenosyl cobyrinate diamide + triphosphate(5-)  (cytosol)
   Genes: 765087.3.1113_31.peg or 765087.3.2268_31.peg
   MetaNetX MNXR82082

18. adenosylcobyric acid synthase (glutamine-hydrolysing), EC 6.3.5.10
   Adenosyl cobyrinate diamide + 4 ATP + 4 L-glutamine + 4 H2O => adenosyl-cobyric acid + 4 ADP + 4 L-glutamate + 4 H+ + 4 phosphate  (cytosol)
   Genes: 765087.3.1095.peg
   MetaNetX MNXR81554

19. adenosylcobinamide-phosphate synthase, EC 6.3.1.10
   adenosyl-cobyric acid + D-1-Aminopropan-2-ol O-phosphate + ATP => Adenosyl cobinamide phosphate + ADP + H+ + phosphate  (cytosol)
   Genes: 765087.3.1094_33.peg
   MetaNetX MNXR469

20. Oxygen Independent coproporphyrinogen-III oxidase, EC 1.3.99.22
   2 S-Adenosyl-L-methionine + Coproporphyrinogen III => 2 CO2 + 2 5-Deoxyadenosine + 2 L-methionine + Protoporphyrinogen IX  (cytosol)
   MetaNetX MNXR1273

21. precorrin-3B C17-methyltransferase, EC 2.1.1.131
   S-Adenosyl-L-methionine + Precorrin 3B => S-Adenosyl-L-homocysteine + 3 H+ + Precorrin 4  (cytosol)
   Genes: 765087.3.1098_9.peg
   MetaNetX MNXR4114

22. precorrin-4 C11-methyltransferase, EC 2.1.1.133
   S-Adenosyl-L-methionine + Precorrin 4 => S-Adenosyl-L-homocysteine + H+ + Precorrin 5  (cytosol)
   Genes: 765087.3.1097.peg
   MetaNetX MNXR4113

23. Precorrin 5 <=> Precorrin 6X, EC 2.1.1.152
   S-Adenosyl-L-methionine + H2O + Precorrin 5 => Acetate + S-Adenosyl-L-homocysteine + H+ + Precorrin 6A  (cytosol)
   Genes: 765087.3.1276.peg
   MetaNetX MNXR4564

24. precorrin-6A reductase, EC 1.3.1.54
   H+ + NADPH + Precorrin 6A => NADP+ + Precorrin 6B  (cytosol)
   Genes: 765087.3.1116_15.peg
   MetaNetX MNXR83575

25. precorrin-8X methylmutase, EC 5.4.1.2
   H+ + Precorrin 8 => Hydrogenobyrinate  (cytosol)
   Genes: 765087.3.1106_24.peg
   MetaNetX MNXR83577

26. Hydrogenobyrinate  <=> Hydrogenobyrinate a,c diamide, EC 6.3.5.9, 6.3.5.11
   2 ATP + 2 L-glutamine + H2O + Hydrogenobyrinate => 2 ADP + 2 L-glutamate + H+ + Hydrogenobyrinate a,c diamide + Diphosphate  (cytosol)
   Genes: 765087.3.1114_27.peg
   MetaNetX MNXR69835

27. cobaltochelatase, EC 6.6.1.2
   ATP + Co2+ + H2O + Hydrogenobyrinate a,c diamide => ADP + Cob(II)yrinate a,c diamide + 3 H+ + phosphate  (cytosol)
   Genes: 765087.3.1818_48_47.peg or 765087.3.1818_48_47.peg or 765087.3.1819_48_47.peg or 765087.3.1819_48_47.peg or 765087.3.332_48.peg or 765087.3.333_48_47.peg or 765087.3.333_48_47.peg
   MetaNetX MNXR82024

28. alpha-ribazole 5-phosphate phosphatase, EC 3.1.3.-
   N1-(5-Phospho-alpha-D-ribosyl)-5,6-dimethylbenzimidazole + H2O => phosphate + N1-(alpha-D-ribosyl)-5,6-dimethylbenzimidazole  (cytosol)
   MetaNetX MNXR4671